Pentose and glucuronate interconversions in Pseudomonas fulva 12-X
Subsystem of KBase model GCF_000213805.1, a genome-scale metabolic model of Pseudomonas fulva 12-X. It holds 4 reactions and 6 genes.
The model file names no subsystems; reactions are grouped by the subsystem or pathway that their identifiers have in BiGG, VMH, KEGG or MetaCyc, so a group may be only a fragment of its pathway.

reaction | equation | compartment | EC | gene rule | PMID
ATP:D-xylulose 5-phosphotransferase | ATP + D-Lyxulose <=> ADP + H+ + D-Xylulose5-phosphate | cytosol | 2.7.1.17 | PSEFU_RS21695 | -
UTP:alpha-D-glucose-1-phosphate uridylyltransferase | UTP + Glucose-1-phosphate <=> PPi + UDP-glucose | cytosol | 2.7.7.9 | PSEFU_RS12020 and PSEFU_RS11915 | -
D-Xylonate hydro-lyase | D-Xylonate => H2O + 2-Dehydro-3-deoxy-D-xylonate | cytosol | 4.2.1.82 | PSEFU_RS18850 | -
2,5-dioxopentanoate:NADP+ 5-oxidoreductase | H2O + NADP + 2,5-Dioxopentanoate => NADPH + 2-Oxoglutarate + 2 H+ | cytosol | 1.2.1.26, 1.2.1.3 | PSEFU_RS19915 and PSEFU_RS22145 | -

Genes: PSEFU_RS21695, PSEFU_RS12020, PSEFU_RS11915, PSEFU_RS18850, PSEFU_RS19915, PSEFU_RS22145